One subsystem of KBase model GCF_001307545.1, a genome-scale metabolic model of Mycolicibacterium fortuitum: 17 reactions and 60 genes.
The model file names no subsystems; reactions are grouped by the subsystem or pathway that their identifiers have in BiGG, VMH, KEGG or MetaCyc, so a group may be only a fragment of its pathway.

reaction | equation | compartment | EC | gene rule | PMID
(S)-3-Hydroxyhexadecanoyl-CoA:NAD+ oxidoreductase | NAD + (S)-3-Hydroxyhexadecanoyl-CoA <=> NADH + H+ + 3-Oxopalmitoyl-CoA | cytosol | 1.1.1.211, 1.1.1.35 | XA26_RS05450 and XA26_RS22525 and XA26_RS25525 and XA26_RS09720 and XA26_RS20835 and XA26_RS01995 and XA26_RS00530 and XA26_RS00770 | -
myristoyl-CoA:acetylCoA C-myristoyltransferase | Acetyl-CoA + Myristoyl-CoA <=> CoA + 3-Oxopalmitoyl-CoA | cytosol | 2.3.1.155, 2.3.1.16 | XA26_RS05445 or (XA26_RS22980 and XA26_RS20830 and XA26_RS10745 and XA26_RS09760 and XA26_RS22585 and XA26_RS23065 and XA26_RS21150 and XA26_RS12445 and XA26_RS20540 and XA26_RS25945 and XA26_RS13750 and XA26_RS01560 and XA26_RS06180 and XA26_RS20640) | -
Hexanoyl-CoA:acetyl-CoA C-acyltransferase | Acetyl-CoA + Hexanoyl-CoA <=> CoA + 3-Oxooctanoyl-CoA | cytosol | 2.3.1.16 | XA26_RS05445 or (XA26_RS22980 and XA26_RS20830 and XA26_RS10745 and XA26_RS09760 and XA26_RS22585 and XA26_RS23065 and XA26_RS21150 and XA26_RS12445 and XA26_RS20540 and XA26_RS25945 and XA26_RS13750 and XA26_RS01560 and XA26_RS06180 and XA26_RS20640) | -
(S)-Hydroxyoctanoyl-CoA:NAD+ oxidoreductase | NAD + (S)-Hydroxyoctanoyl-CoA <=> NADH + H+ + 3-Oxooctanoyl-CoA | cytosol | 1.1.1.211, 1.1.1.35 | XA26_RS05450 and XA26_RS22525 and XA26_RS25525 and XA26_RS09720 and XA26_RS20835 and XA26_RS01995 and XA26_RS00530 and XA26_RS00770 | -
(S)-Hydroxydecanoyl-CoA hydro-lyase | (S)-Hydroxydecanoyl-CoA <=> H2O + (2E)-Decenoyl-CoA | cytosol | 4.2.1.17, 4.2.1.74 | XA26_RS10720 and XA26_RS06560 and XA26_RS22535 and XA26_RS22580 and XA26_RS07840 and XA26_RS08690 and XA26_RS20105 and XA26_RS06795 and XA26_RS18390 and XA26_RS01400 and XA26_RS14365 and XA26_RS28685 and XA26_RS08015 and XA26_RS09735 and XA26_RS11215 and XA26_RS20845 and XA26_RS20705 and XA26_RS10780 and XA26_RS03820 and XA26_RS23835 and XA26_RS09965 and XA26_RS04655 and XA26_RS10795 and XA26_RS16245 and XA26_RS05960 and XA26_RS06785 and XA26_RS10725 and XA26_RS12400 and XA26_RS10740 and XA26_RS27990 and XA26_RS09700 and XA26_RS09275 and XA26_RS04510 | -
(S)-3-Hydroxydodecanoyl-CoA hydro-lyase | (S)-3-Hydroxydodecanoyl-CoA <=> H2O + (2E)-Dodecenoyl-CoA | cytosol | 4.2.1.17, 4.2.1.74 | XA26_RS10720 and XA26_RS06560 and XA26_RS22535 and XA26_RS22580 and XA26_RS07840 and XA26_RS08690 and XA26_RS20105 and XA26_RS06795 and XA26_RS18390 and XA26_RS01400 and XA26_RS14365 and XA26_RS28685 and XA26_RS08015 and XA26_RS09735 and XA26_RS11215 and XA26_RS20845 and XA26_RS20705 and XA26_RS10780 and XA26_RS03820 and XA26_RS23835 and XA26_RS09965 and XA26_RS04655 and XA26_RS10795 and XA26_RS16245 and XA26_RS05960 and XA26_RS06785 and XA26_RS10725 and XA26_RS12400 and XA26_RS10740 and XA26_RS27990 and XA26_RS09700 and XA26_RS09275 and XA26_RS04510 | -
(S)-3-Hydroxytetradecanoyl-CoA:NAD+ oxidoreductase | NAD + (S)-3-Hydroxytetradecanoyl-CoA <=> NADH + H+ + 3-Oxotetradecanoyl-CoA | cytosol | 1.1.1.211, 1.1.1.35 | XA26_RS05450 and XA26_RS22525 and XA26_RS25525 and XA26_RS09720 and XA26_RS20835 and XA26_RS01995 and XA26_RS00530 and XA26_RS00770 | -
Lauroyl-CoA:acetyl-CoA C-acyltransferase | Acetyl-CoA + Lauroyl-CoA <=> CoA + 3-Oxotetradecanoyl-CoA | cytosol | 2.3.1.16 | XA26_RS05445 or (XA26_RS22980 and XA26_RS20830 and XA26_RS10745 and XA26_RS09760 and XA26_RS22585 and XA26_RS23065 and XA26_RS21150 and XA26_RS12445 and XA26_RS20540 and XA26_RS25945 and XA26_RS13750 and XA26_RS01560 and XA26_RS06180 and XA26_RS20640) | -
(S)-3-Hydroxyhexadecanoyl-CoA hydro-lyase | (S)-3-Hydroxyhexadecanoyl-CoA <=> H2O + (2E)-Hexadecenoyl-CoA | cytosol | 4.2.1.17, 4.2.1.74 | XA26_RS10720 and XA26_RS06560 and XA26_RS22535 and XA26_RS22580 and XA26_RS07840 and XA26_RS20105 and XA26_RS08690 and XA26_RS06795 and XA26_RS18390 and XA26_RS01400 and XA26_RS14365 and XA26_RS28685 and XA26_RS08015 and XA26_RS09735 and XA26_RS20845 and XA26_RS11215 and XA26_RS20705 and XA26_RS10780 and XA26_RS03820 and XA26_RS23835 and XA26_RS09965 and XA26_RS04655 and XA26_RS10795 and XA26_RS16245 and XA26_RS05960 and XA26_RS06785 and XA26_RS10725 and XA26_RS12400 and XA26_RS10740 and XA26_RS27990 and XA26_RS09700 and XA26_RS09275 and XA26_RS04510 | -
(S)-Hydroxydecanoyl-CoA:NAD+ oxidoreductase | NAD + (S)-Hydroxydecanoyl-CoA <=> NADH + H+ + 3-Oxodecanoyl-CoA | cytosol | 1.1.1.211, 1.1.1.35 | XA26_RS05450 and XA26_RS22525 and XA26_RS25525 and XA26_RS09720 and XA26_RS20835 and XA26_RS01995 and XA26_RS00530 and XA26_RS00770 | -
Octanoyl-CoA:acetyl-CoA C-acyltransferase | Acetyl-CoA + Octanoyl-CoA <=> CoA + 3-Oxodecanoyl-CoA | cytosol | 2.3.1.16 | XA26_RS05445 or (XA26_RS20830 and XA26_RS22980 and XA26_RS10745 and XA26_RS22585 and XA26_RS09760 and XA26_RS23065 and XA26_RS21150 and XA26_RS13750 and XA26_RS20540 and XA26_RS25945 and XA26_RS12445 and XA26_RS01560 and XA26_RS06180 and XA26_RS20640) | -
(S)-Hydroxyoctanoyl-CoA hydro-lyase | (S)-Hydroxyoctanoyl-CoA <=> H2O + (2E)-Octenoyl-CoA | cytosol | 4.2.1.17, 4.2.1.74 | XA26_RS10720 and XA26_RS06560 and XA26_RS22535 and XA26_RS22580 and XA26_RS07840 and XA26_RS20105 and XA26_RS08690 and XA26_RS06795 and XA26_RS18390 and XA26_RS01400 and XA26_RS14365 and XA26_RS28685 and XA26_RS08015 and XA26_RS09735 and XA26_RS20845 and XA26_RS11215 and XA26_RS20705 and XA26_RS10780 and XA26_RS03820 and XA26_RS23835 and XA26_RS09965 and XA26_RS04655 and XA26_RS10795 and XA26_RS16245 and XA26_RS05960 and XA26_RS06785 and XA26_RS10725 and XA26_RS12400 and XA26_RS10740 and XA26_RS27990 and XA26_RS09700 and XA26_RS09275 and XA26_RS04510 | -
Decanoyl-CoA:acetyl-CoA C-acyltransferase | Acetyl-CoA + Decanoyl-CoA <=> CoA + 3-Oxododecanoyl-CoA | cytosol | 2.3.1.16 | XA26_RS05445 or (XA26_RS20830 and XA26_RS22980 and XA26_RS10745 and XA26_RS22585 and XA26_RS09760 and XA26_RS23065 and XA26_RS21150 and XA26_RS20540 and XA26_RS13750 and XA26_RS12445 and XA26_RS25945 and XA26_RS01560 and XA26_RS06180 and XA26_RS20640) | -
(S)-3-Hydroxydodecanoyl-CoA:NAD+ oxidoreductase | NAD + (S)-3-Hydroxydodecanoyl-CoA <=> NADH + H+ + 3-Oxododecanoyl-CoA | cytosol | 1.1.1.211, 1.1.1.35 | XA26_RS05450 and XA26_RS22525 and XA26_RS25525 and XA26_RS09720 and XA26_RS20835 and XA26_RS01995 and XA26_RS00530 and XA26_RS00770 | -
(S)-Hydroxyhexanoyl-CoA:NAD+ oxidoreductase | NAD + (S)-Hydroxyhexanoyl-CoA <=> NADH + H+ + 3-Oxohexanoyl-CoA | cytosol | 1.1.1.211, 1.1.1.35 | XA26_RS05450 and XA26_RS22525 and XA26_RS25525 and XA26_RS09720 and XA26_RS20835 and XA26_RS01995 and XA26_RS00530 and XA26_RS00770 | -
butanoyl-CoA:acetyl-CoA C-butanoyltransferase | Acetyl-CoA + Butyryl-CoA <=> CoA + 3-Oxohexanoyl-CoA | cytosol | 2.3.1.16, 2.3.1.9 | XA26_RS05445 or (XA26_RS20830 and XA26_RS22980 and XA26_RS10745 and XA26_RS22585 and XA26_RS09760 and XA26_RS23065 and XA26_RS21150 and XA26_RS20540 and XA26_RS13750 and XA26_RS25945 and XA26_RS12445 and XA26_RS01560 and XA26_RS06180 and XA26_RS20640) or (XA26_RS20830 and XA26_RS22980 and XA26_RS10745 and XA26_RS22585 and XA26_RS09760 and XA26_RS10665 and XA26_RS04475 and XA26_RS16385 and XA26_RS13750 and XA26_RS21150 and XA26_RS25945 and XA26_RS01560 and XA26_RS20640 and XA26_RS24160) | -
(S)-3-Hydroxytetradecanoyl-CoA hydro-lyase | (S)-3-Hydroxytetradecanoyl-CoA <=> H2O + (2E)-Tetradecenoyl-CoA | cytosol | 4.2.1.17, 4.2.1.74 | XA26_RS10720 and XA26_RS06560 and XA26_RS22535 and XA26_RS22580 and XA26_RS07840 and XA26_RS20105 and XA26_RS08690 and XA26_RS06795 and XA26_RS18390 and XA26_RS01400 and XA26_RS14365 and XA26_RS28685 and XA26_RS08015 and XA26_RS09735 and XA26_RS20845 and XA26_RS11215 and XA26_RS20705 and XA26_RS10780 and XA26_RS03820 and XA26_RS23835 and XA26_RS09965 and XA26_RS04655 and XA26_RS10795 and XA26_RS16245 and XA26_RS05960 and XA26_RS06785 and XA26_RS10725 and XA26_RS12400 and XA26_RS10740 and XA26_RS27990 and XA26_RS09700 and XA26_RS09275 and XA26_RS04510 | -

Genes: XA26_RS05450, XA26_RS22525, XA26_RS25525, XA26_RS09720, XA26_RS20835, XA26_RS01995, XA26_RS00530, XA26_RS00770, XA26_RS05445, XA26_RS22980, XA26_RS20830, XA26_RS10745, XA26_RS09760, XA26_RS22585, XA26_RS23065, XA26_RS21150, XA26_RS12445, XA26_RS20540, XA26_RS25945, XA26_RS13750, XA26_RS01560, XA26_RS06180, XA26_RS20640, XA26_RS10720, XA26_RS06560, XA26_RS22535, XA26_RS22580, XA26_RS07840, XA26_RS08690, XA26_RS20105, XA26_RS06795, XA26_RS18390, XA26_RS01400, XA26_RS14365, XA26_RS28685, XA26_RS08015, XA26_RS09735, XA26_RS11215, XA26_RS20845, XA26_RS20705, XA26_RS10780, XA26_RS03820, XA26_RS23835, XA26_RS09965, XA26_RS04655, XA26_RS10795, XA26_RS16245, XA26_RS05960, XA26_RS06785, XA26_RS10725, XA26_RS12400, XA26_RS10740, XA26_RS27990, XA26_RS09700, XA26_RS09275, XA26_RS04510, XA26_RS10665, XA26_RS04475, XA26_RS16385, XA26_RS24160

Subsystem: Fatty acid elongation